Cardiolipin Biosynthesis CL(a-13:0/i-19:0/a-21:0/i-22:0) (SMP0047601, PW048507)

Organism: Homo sapiens
Category: Disease

Steps
1. NADH + Dihydroxyacetone phosphate + Hydrogen Ion => NAD + Glycerol 3-phosphate; catalysed by Glycerol-3-phosphate dehydrogenase [NAD(+)], cytoplasmic (GPD1)
2. Anteisotridecanoyl-CoA + Glycerol 3-phosphate => Coenzyme A + LPA(a-13:0/0:0); catalysed by Glycerol-3-phosphate acyltransferase 1, mitochondrial (GPAM)
3. LPA(a-13:0/0:0) + Isononadecanoyl-CoA => Coenzyme A + PA(a-13:0/i-19:0); catalysed by 1-acyl-sn-glycerol-3-phosphate acyltransferase epsilon (AGPAT5)
4. Cytidine triphosphate + PA(a-13:0/i-19:0) => CDP-DG(a-13:0/i-19:0) + Pyrophosphate; catalysed by Phosphatidate cytidylyltransferase 2 (CDS2); EC 2.7.7.41
5. CDP-DG(a-13:0/i-19:0) + Glycerol 3-phosphate => Cytidine monophosphate + PGP(a-13:0/i-19:0); catalysed by CDP-diacylglycerol--glycerol-3-phosphate 3-phosphatidyltransferase, mitochondrial (PGS1); EC 2.7.8.5
6. Water + PGP(a-13:0/i-19:0) => PG(a-13:0/i-19:0) + Phosphate; catalysed by Phosphatidylglycerophosphatase and protein-tyrosine phosphatase 1 (PTPMT1)
7. PG(a-13:0/i-19:0) + CDP-DG(a-21:0/i-22:0) => Cytidine monophosphate + CL(a-13:0/i-19:0/a-21:0/i-22:0); catalysed by Cardiolipin synthase (CRLS1)

Linked pathways
Glycolysis via Dihydroxyacetone phosphate

Proteins
Phosphatidate cytidylyltransferase 2 (CDS2, O95674); Cardiolipin synthase (CRLS1, Q9UJA2); CDP-diacylglycerol--glycerol-3-phosphate 3-phosphatidyltransferase, mitochondrial (PGS1, Q32NB8); Glycerol-3-phosphate acyltransferase 1, mitochondrial (GPAM, Q9HCL2); Glycerol-3-phosphate dehydrogenase [NAD(+)], cytoplasmic (GPD1, P21695); Phosphatidylglycerophosphatase and protein-tyrosine phosphatase 1 (PTPMT1, Q8WUK0); 1-acyl-sn-glycerol-3-phosphate acyltransferase epsilon (AGPAT5, Q9NUQ2)

Metabolites
Anteisotridecanoyl-CoA; CDP-DG(a-13:0/i-19:0); CDP-DG(a-21:0/i-22:0); CL(a-13:0/i-19:0/a-21:0/i-22:0); Coenzyme A; Cytidine monophosphate; Cytidine triphosphate; Dihydroxyacetone phosphate; Glycerol 3-phosphate; Hydrogen Ion; Isononadecanoyl-CoA; LPA(a-13:0/0:0); NAD; NADH; PA(a-13:0/i-19:0); PG(a-13:0/i-19:0); PGP(a-13:0/i-19:0); Phosphate; Pyrophosphate; Water

Summary
Cardiolipin (CL) is an important component of the inner mitochondrial membrane where it constitutes about 20% of the total lipid composition. It is essential for the optimal function of numerous enzymes that are involved in mitochondrial energy metabolism. (Wikipedia) Cardiolipin biosynthesis occurs mainly in the mitochondria, but there also exists an alternative synthesis route for CDP-diacylglycerol that takes place in the endoplasmic reticulum. This second route may supplement this pathway. All membrane-localized enzymes are coloured dark green in the image. First, dihydroxyacetone phosphate (or glycerone phosphate) from glycolysis is used by the cytosolic enzyme glycerol-3-phosphate dehydrogenase [NAD(+)] to synthesize sn-glycerol 3-phosphate. Second, the mitochondrial outer membrane enzyme glycerol-3-phosphate acyltransferase esterifies an acyl-group to the sn-1 position of sn-glycerol 3-phosphate to form 1-acyl-sn-glycerol 3-phosphate (lysophosphatidic acid or LPA). Third, the enzyme 1-acyl-sn-glycerol-3-phosphate acyltransferase converts LPA into phosphatidic acid (PA or 1,2-diacyl-sn-glycerol 3-phosphate) by esterifying an acyl-group to the sn-2 position of the glycerol backbone. PA is then transferred to the inner mitochondrial membrane to continue cardiolipin synthesis. Fourth, magnesium-dependent phosphatidate cytidylyltransferase catalyzes the conversion of PA into CDP-diacylglycerol. Fifth, CDP-diacylglycerol--glycerol-3-phosphate 3-phosphatidyltransferase synthesizes phosphatidylglycerophosphate (PGP). Sixth, phosphatidylglycerophosphatase and protein-tyrosine phosphatase dephosphorylates PGP to form phosphatidylglycerol (PG). Last, cardiolipin synthase catalyzes the synthesis of cardiolipin by transferring a phosphatidyl group from a second CDP-diacylglycerol to PG. It requires a divalent metal cation cofactor. Newly synthesized cardiolipins undergo remodeling, a process carried out by the enzyme tafazzin. A mutated tafazzin gene disrupts this post-synthetic remodeling and causes Barth syndrome (BTHS), an X-linked human disease (PMID: 16973164). BTHS patients seem to lack acyl specificity and consequently, many potential cardiolipin species can exist (PMID: 16226238).

References
PMID 16678169, PMID 21173190, PMID 22409430, PMID 18238778, PMID 16460752, PMID 24549054, PMID 7772607, PMID 14702039, PMID 17974005